Pyruvate metabolism in Arthrobacter sp. Leaf145
Subsystem of Arthrobacter_sp__Leaf145_SEED_model (roschlec/phdproject), a genome-scale metabolic model of Arthrobacter sp. Leaf145. It holds 10 reactions and 17 genes.
The model file names no subsystems; reactions are grouped by the subsystem or pathway that their identifiers have in BiGG, VMH, KEGG or MetaCyc, so a group may be only a fragment of its pathway.

1. (S)-lactaldehyde:NAD+ oxidoreductase (rxn01053_c0), EC 1.2.1.-, 1.2.1.21, 1.2.1.22
   H2O + NAD + L-Lactaldehyde ⇌ NADH + 2 H+ + L-Lactate  (cytosol_0)
   Genes: (fig|1736274.4.peg.2418 or fig|1736274.4.peg.2132 or fig|1736274.4.peg.3303) or (fig|1736274.4.peg.1332 and fig|1736274.4.peg.1332)

2. (S)-Lactate:ferricytochrome-c 2-oxidoreductase (rxn00145_c0), EC 1.1.2.3
   2 Cytochrome c3+ + L-Lactate ⇌ Pyruvate + 2 H+ + 2 Cytochrome c2+  (cytosol_0)
   Genes: fig|1736274.4.peg.68

3. ATP:pyruvate,water phosphotransferase (rxn00147_c0), EC 2.7.9.2
   H2O + ATP + Pyruvate → Phosphate + AMP + Phosphoenolpyruvate + 3 H+  (cytosol_0)
   Genes: fig|1736274.4.peg.1844 or fig|1736274.4.peg.1932 or fig|1736274.4.peg.3174

4. phosphate oxaloacetate carboxy lyase adding phosphatephosphoenolpyruvate forming (rxn00251_c0), EC 4.1.1.31
   Phosphate + Oxaloacetate + H+ ⇌ H2O + CO2 + Phosphoenolpyruvate  (cytosol_0)
   Genes: fig|1736274.4.peg.3569

5. S lactate acetaldehyde lyase formate forming (rxn00542_c0), EC 4.1.2.36
   L-Lactate ⇌ Formate + Acetaldehyde  (cytosol_0)
   Genes: fig|1736274.4.peg.2445

6. Acetyl phosphate phosphohydrolase (rxn00227_c0), EC 3.6.1.7
   H2O + Acetylphosphate → Phosphate + Acetate + H+  (cytosol_0)
   Genes: fig|1736274.4.peg.2171

7. S Lactoylglutathione hydrolase (rxn01274_c0), EC 3.1.2.6
   H2O + (R)-S-Lactoylglutathione → GSH + H+ + D-Lactate  (cytosol_0)
   Genes: fig|1736274.4.peg.262

8. acetyl CoA glyoxylate C acetyltransferase thioester hydrolysing carboxymethyl forming (rxn00330_c0), EC 2.3.3.9, 4.1.3.2
   H2O + Acetyl-CoA + Glyoxalate → CoA + H+ + L-Malate  (cytosol_0)
   Genes: fig|1736274.4.peg.3603 or fig|1736274.4.peg.1000

9. (S)-Malate:(acceptor) oxidoreductase (rxn00935_c0), EC 1.1.5.4
   FAD + H+ + L-Malate ⇌ Oxaloacetate + FADH2  (cytosol_0)
   Genes: fig|1736274.4.peg.855

10. (S)-Malate:NADP+ oxidoreductase(oxaloacetate-decarboxylating) (rxn00161_c0), EC 1.1.1.40
   NADP + L-Malate → NADPH + CO2 + Pyruvate  (cytosol_0)
   Genes: fig|1736274.4.peg.2048 or fig|1736274.4.peg.999